Purine metabolism in an organism or community that the file does not name
Subsystem of S9_minglc_871_04-11-2021 (andreas-wagner-uzh/community-assembly-2022), a genome-scale metabolic model of an organism or community that the file does not name. It holds 14 reactions.
The model file names no subsystems; reactions are grouped by the subsystem or pathway that their identifiers have in BiGG, VMH, KEGG or MetaCyc, so a group may be only a fragment of its pathway.

- 5-Hydroxy-2-oxo-4-ureido-2,5-dihydro-1H-imidazole-5-carboxylate -> CO2 + (S)-(+)-allantoin in the cytosol. rxn04456, no gene assigned.
- H2O + adn <-> NH3 + ins in the cytosol. Adenosine aminohydrolase, no gene assigned.
- H2O + Acetyl adenylate -> AMP + Acetate in the cytosol. 5'-Acetylphosphoadenosine acylhydrolase, no gene assigned.
- Phosphate + gsn <-> gua + Ribose 1-phosphate in the cytosol. guanosine:orthophosphate ribosyltransferase, no gene assigned.
- H2O + gsn -> rib-D + gua in the cytosol. Guanosine ribohydrolase, no gene assigned.
- 5-Amino-4-imidazole carboxylate -> CO2 + Aminoimidazole in the cytosol. rxn03235, no gene assigned.
- ATP + Sulfate -> PPi + APS in the cytosol. ATP:sulfate adenylyltransferase, no gene assigned.
- H2O + gdp -> Phosphate + GMP in the cytosol. GDP phosphohydrolase, no gene assigned.
- GTP + GMP -> H2O + gp4g in the cytosol. P1,P4-Bis(5'-nucleosyl)-tetraphosphate nucleotidohydrolase, no gene assigned.
- Tetrahydrofolate + Formiminoglycine -> Glycine + 5-Formiminotetrahydrofolate in the cytosol. 5-Formiminotetrahydrofolate:glycine N-formiminotransferase, no gene assigned.
- H2O + IDP -> Phosphate + imp in the cytosol. IDP diphosphohydrolase, no gene assigned.
- H2O + imp <-> ribose-5-phosphate + HYXN in the cytosol. 5'-Inosinate phosphoribohydrolase, no gene assigned.
- H2O + Ureidoglycine -> NH3 + urdglyc in the cytosol. Ureidoglycine aminohydrolase, no gene assigned.
- 5aizc <-> CO2 + air in the cytosol. 1-(5-Phospho-D-ribosyl)-5-amino-4-imidazolecarboxylate carboxy-lyase, no gene assigned.